AGORA2 Enterococcus faecium Com15: Vitamin B2 metabolism
Organism: Enterococcus faecium Com15
12 reactions and 15 genes.

1. 3,4-Dihydroxy-2-butanone-4-phosphate synthase (DB4PS), EC 4.1.99.12
   D-ribulose 5-phosphate(2-) -> 3,4-dihydroxy-2-butanone 4-phosphate + Formate + H+  (cytosol)
   Genes: 565663.4.1615_6.peg

2. riboflavin synthase (RBFSa), EC 2.5.1.9
   4-(1-D-Ribitylamino)-5-aminouracil + 3,4-dihydroxy-2-butanone 4-phosphate -> 6,7-Dimethyl-8-(1-D-ribityl)lumazine + 2 H2O + phosphate  (cytosol)
   Genes: 565663.4.1616_8.peg

3. riboflavin synthase (RBFSb), EC 2.5.1.9
   2 6,7-Dimethyl-8-(1-D-ribityl)lumazine -> 4-(1-D-Ribitylamino)-5-aminouracil + Riboflavin  (cytosol)
   Genes: 565663.4.1614_10.peg

4. Riboflavin Kinase (RBFK), EC 2.7.1.26
   ATP + Riboflavin -> ADP + FMN + H+  (cytosol)
   Genes: 565663.4.134_17_19.peg

5. FMN Adenylyltransferase (FMNAT), EC 2.7.7.2
   ATP + FMN + H+ -> FAD + Diphosphate  (cytosol)
   Genes: 565663.4.134_17_19.peg

6. FMN reductase (FMNRx), EC 1.5.1.29
   FMN + H+ + NADH -> Reduced FMN + NAD+  (cytosol)
   Genes: WP_002308722.1

7. diaminohydroxyphosphoribosylaminopryrimidine deaminase (25drapp) (DHPPDA2), EC 3.5.4.26
   2,5-Diamino-6-(ribosylamino)-4-(3H)-pyrimidinone 5-phosphate + H2O + H+ -> 5-Amino-6-(5-phosphoribosylamino)uracil + Ammonium  (cytosol)
   Genes: 565663.4.1613_2_5.peg

8. 5-amino-6-(5-phosphoribosylamino)uracil reductase (APRAUR), EC 1.1.1.193
   5-Amino-6-(5-phosphoribosylamino)uracil + H+ + NADPH -> 5-Amino-6-(5-phosphoribitylamino)uracil + NADP+  (cytosol)
   Genes: 565663.4.1613_2_5.peg

9. Ferroxidase (FERO), EC 1.16.3.1
   4 Fe2+ + 4 H+ + O2 -> 4 Fe3+ + 2 H2O  (cytosol)
   Genes: EFWG_RS15700 or EFWG_RS17040 or EFWG_RS17305

10. GTP cyclohydrolase II (GTPCII), EC 3.5.4.25
   GTP + 3 H2O -> 2,5-Diamino-6-hydroxy-4-(5-phosphoribosylamino)-pyrimidine + Formate + 2 H+ + Diphosphate  (cytosol)
   Genes: 565663.4.1615_6.peg

11. diaminohydroxyphosphoribosylaminopyrimidine deaminase (DHPPDA), EC 3.5.4.26
   2,5-Diamino-6-hydroxy-4-(5-phosphoribosylamino)-pyrimidine + H2O + H+ -> 5-Amino-6-(5-phosphoribosylamino)uracil + Ammonium  (cytosol)
   Genes: EFWG_RS13050 and EFWG_RS13050

12. GTP diphosphokinase (GTPDPK), EC 2.7.6.5
   ATP + GTP -> AMP + Guanosine 3-diphosphate 5-triphosphate + H+  (cytosol)
   Genes: EFWG_RS14370 or (EFWG_RS14475 or WP_002309982.1 or WP_002315645.1 or WP_002313258.1)

Genes: 565663.4.1613_2_5.peg, 565663.4.1615_6.peg, EFWG_RS13050, EFWG_RS15700, EFWG_RS17040, EFWG_RS17305, 565663.4.134_17_19.peg, WP_002308722.1, EFWG_RS14370, EFWG_RS14475, WP_002309982.1, WP_002315645.1, WP_002313258.1, 565663.4.1616_8.peg, 565663.4.1614_10.peg